MLST in Clostridium tetani E88
Subsystem of Clostridium_tetani_E88_SEED_model (yw595/SEED), a genome-scale metabolic model of Clostridium tetani E88. It holds 5 reactions and 4 genes.

1. Acetyl-CoA:orthophosphate acetyltransferase, EC 2.3.1.8
   Phosphate + Acetyl-CoA + H+ <=> CoA + Acetylphosphate  (cytosol)
   Genes: peg.1092

2. ATP:(d)GMP phosphotransferase, EC 2.7.4.8
   ATP + dGMP <=> ADP + dGDP  (cytosol)
   Genes: peg.1070

3. ATP:(d)GMP phosphotransferase, EC 2.7.4.8
   ATP + GMP <=> ADP + GDP  (cytosol)
   Genes: peg.1070

4. D-Glyceraldehyde-3-phosphate ketol-isomerase, EC 5.3.1.1
   Glyceraldehyde3-phosphate <=> Glycerone-phosphate  (cytosol)
   Genes: peg.302

5. ATP:carbamate phosphotransferase, EC 2.7.2.2
   ATP + CO2 + NH3 <=> ADP + H+ + Carbamoylphosphate  (cytosol)
   Genes: peg.2269

Genes: peg.1092, peg.1070, peg.302, peg.2269